Inorganic Ion Transport and Metabolism in Cardiobacterium valvarum F0432
Subsystem of EMBL GEMs Cardiobacterium valvarum F0432, a genome-scale metabolic model of Cardiobacterium valvarum F0432. It holds 24 reactions and 18 genes.
The model file names no subsystems; reactions are grouped by the subsystem or pathway that their identifiers have in BiGG, VMH, KEGG or MetaCyc, so a group may be only a fragment of its pathway.

1. Calcium / sodium antiporter (1:1) (CAt6pp)
   Calcium [cytosol] + Sodium [periplasm] ⇌ Sodium [cytosol] + Calcium [periplasm]

2. Chloride transport out via proton antiport (2:1) (periplasm) (CLt3_2pp)
   H+ [cytosol] + 2 Chloride [periplasm] → 2 Chloride [cytosol] + H+ [periplasm]

3. Cobalt (Co+2) transport out via proton antiport (periplasm) (COBALT2t3pp)
   Co2+ [cytosol] + H+ [periplasm] → H+ [cytosol] + Co2+ [periplasm]
   Genes: WP_040388869.1

4. Iron (II) transport via ABC system (periplasm) (FE2abcpp)
   ATP [cytosol] + H2O [cytosol] + Fe2+ [periplasm] → ADP [cytosol] + Fe2+ [cytosol] + H+ [cytosol] + Phosphate [cytosol]
   Genes: WP_006984694.1 or WP_006986331.1

5. Ferrioxamine Fe III reduction and offloading (FEROXBFER3)
   Reduced riboflavin + 2 Ferrioxamine-B-fe → 2 Fe2+ + 2 H+ + Riboflavin + 2 Ferrioxamine-B  (cytosol)

6. Ferrioxamine Fe III reduction and offloading (FEROXGFER3)
   Reduced riboflavin + 2 Ferrioxamine-G-fe → 2 Fe2+ + 2 H+ + Riboflavin + 2 Ferrioxamine-G  (cytosol)

7. Magnesium (Mg+2) ABC transporter (ubtake, periplasm) (MG2uabcpp), EC 3.6.3.2
   ATP [cytosol] + H2O [cytosol] + Magnesium [periplasm] → ADP [cytosol] + H+ [cytosol] + Magnesium [cytosol] + Phosphate [cytosol]
   Genes: WP_006986788.1

8. Sodium proton antiporter (H:NA is 2) (periplasm) (NAt3_2pp)
   Sodium [cytosol] + 2 H+ [periplasm] → 2 H+ [cytosol] + Sodium [periplasm]
   Genes: WP_006985849.1

9. Sodium transport out via proton antiport (cytoplasm to periplasm) (NAt3pp)
   Sodium [cytosol] + H+ [periplasm] → H+ [cytosol] + Sodium [periplasm]
   Genes: WP_006986202.1 or WP_006986226.1 or WP_040388841.1

10. Ammonia reversible transport (periplasm) (NH4tpp)
   Ammonium [periplasm] ⇌ Ammonium [cytosol]
   Genes: none (spontaneous)

11. Nickle (Ni+2) transport out via proton antiport (periplasm) (NI2t3pp)
   Nickel [cytosol] + H+ [periplasm] → H+ [cytosol] + Nickel [periplasm]
   Genes: WP_040388869.1

12. Nitrate transport in via nitrite antiport (periplasm) (NO3t7pp)
   Nitrite [cytosol] + Nitrate [periplasm] → Nitrate [cytosol] + Nitrite [periplasm]

13. NO transport (diffusion) (NOtpp)
   Nitric oxide [periplasm] ⇌ Nitric oxide [cytosol]
   Genes: none (spontaneous)

14. Sulfate transport in via proton symport (periplasm to cytoplasm) (SO4t2pp)
   H+ [periplasm] + Sulfate [periplasm] → H+ [cytosol] + Sulfate [cytosol]
   Genes: WP_006986238.1

15. Cadmium (Cd+2) transport out via proton antiport (periplasm) (CD2t3pp)
   Cadmium [cytosol] + H+ [periplasm] → H+ [cytosol] + Cadmium [periplasm]
   Genes: WP_040388869.1

16. Cadmium (+2) transport in via permease (no H+) (CD2tpp)
   Cadmium [periplasm] → Cadmium [cytosol]

17. Copper (Cu+2) ABC transporter (periplasm) (CU2abcpp), EC 3.6.3.4
   ATP [cytosol] + Cu2+ [cytosol] + H2O [cytosol] → ADP [cytosol] + H+ [cytosol] + Phosphate [cytosol] + Cu2+ [periplasm]
   Genes: WP_006985202.1

18. Copper transport in via permease (no H+) (CU2tpp)
   Cu2+ [periplasm] → Cu2+ [cytosol]

19. Potassium transport in via proton symport (periplasm) (Kt2pp)
   H+ [periplasm] + Potassium [periplasm] → H+ [cytosol] + Potassium [cytosol]
   Genes: WP_006985997.1

20. Potassium transport out via proton antiport (periplasm) (Kt3pp)
   Potassium [cytosol] + H+ [periplasm] → H+ [cytosol] + Potassium [periplasm]
   Genes: WP_006986226.1 or WP_040388841.1

21. Manganese (Mn+2) transport out via proton antiport (periplasm) (MN2t3pp)
   Mn2+ [cytosol] + H+ [periplasm] → H+ [cytosol] + Mn2+ [periplasm]
   Genes: WP_040388869.1

22. Manganese Mn2 transport via ABC system periplasm (MNabc_1), EC 3.6.3.35
   ATP [cytosol] + H2O [cytosol] + Mn2+ [periplasm] → ADP [cytosol] + H+ [cytosol] + Mn2+ [cytosol] + Phosphate [cytosol]
   Genes: WP_006984164.1 and WP_006984165.1 and WP_006984166.1 and WP_006984167.1

23. Zinc (Zn+2) transport out via proton antiport (periplasm) (ZN2t3pp)
   Zinc [cytosol] + H+ [periplasm] → H+ [cytosol] + Zinc [periplasm]
   Genes: WP_040388869.1

24. Zinc (Zn+2) transport via ABC system (periplasm) (ZNabcpp), EC 3.6.3.5
   ATP [cytosol] + H2O [cytosol] + Zinc [periplasm] → ADP [cytosol] + H+ [cytosol] + Phosphate [cytosol] + Zinc [cytosol]
   Genes: WP_006984128.1 and WP_006984549.1 and WP_040388832.1